Path2Models BMID000000142669: Fructose and mannose metabolism
Organism: Chamaesiphon minutus PCC 6605
13 reactions and 12 genes.
The model assigns no subsystems; reactions are grouped by the KEGG pathway of their KEGG reaction, so a group may be only a fragment of its pathway. Arrows are two-way because the pipeline did not curate directions.

1. D-fructose-1,6-bisphosphate D-glyceraldehyde-3-phosphate-lyase (glycerone-phosphate-forming) (MNXR2184_i), EC 4.1.2.13
   D-fructofuranose 1,6-bisphosphate(4-) <-> D-glyceraldehyde 3-phosphate + glycerone phosphate  (intracellular)
   Genes: Cha6605_2778 or Cha6605_3778 or Cha6605_6076

2. D-glyceraldehyde-3-phosphate aldose-ketose-isomerase (MNXR5115_i), EC 5.3.1.1
   glycerone phosphate <-> D-glyceraldehyde 3-phosphate  (intracellular)
   Genes: Cha6605_3080

3. D-Fructose 1-phosphate D-glyceraldehyde-3-phosphate-lyase (MNXR2185_i), EC 4.1.2.13
   D-glyceraldehyde + glycerone phosphate <-> D-fructofuranose 1-phosphate(2-)  (intracellular)
   Genes: Cha6605_2778 or Cha6605_3778 or Cha6605_6076

4. ATP:D-fructose-6-phosphate 1-phosphotransferase (MNXR39694_i), EC 2.7.1.11
   H(+) + D-fructofuranose 1,6-bisphosphate(4-) + ADP <-> ATP + beta-D-fructofuranose 6-phosphate(2-)  (intracellular)
   Genes: Cha6605_0618 or Cha6605_5869

5. D-Fructose-1,6-bisphosphate 1-phosphohydrolase (MNXR39683_i), EC 3.1.3.11
   H2O + D-fructofuranose 1,6-bisphosphate(4-) <-> beta-D-fructofuranose 6-phosphate(2-) + phosphate  (intracellular)
   Genes: Cha6605_5869 or Cha6605_0618

6. ATP:D-fructose 6-phosphotransferase (MNXR35952_i), EC 2.7.1.1, 2.7.1.4
   H(+) + ADP + beta-D-fructofuranose 6-phosphate(2-) <-> beta-D-fructofuranose + ATP  (intracellular)
   Genes: Cha6605_5726

7. D-mannose-6-phosphate aldose-ketose-isomerase (MNXR35641_i), EC 5.3.1.8
   beta-D-fructofuranose 6-phosphate(2-) <-> D-mannopyranose 6-phosphate(2-)  (intracellular)
   Genes: Cha6605_3352

8. D-mannose 6-phosphate 1,6-phosphomutase (MNXR4351_i), EC 5.4.2.8
   alpha-D-mannose 1-phosphate(2-) <-> D-mannopyranose 6-phosphate(2-)  (intracellular)
   Genes: Cha6605_5148

9. diphosphate:D-fructose-6-phosphate 1-phosphotransferase (MNXR39690_i), EC 2.7.1.90
   H(+) + D-fructofuranose 1,6-bisphosphate(4-) + phosphate <-> diphosphate(3-) + beta-D-fructofuranose 6-phosphate(2-)  (intracellular)
   Genes: Cha6605_0618 or Cha6605_5869

10. GTP:alpha-D-mannose-1-phosphate guanylyltransferase (MNXR3412_i), EC 2.7.7.13
   H(+) + GTP + alpha-D-mannose 1-phosphate(2-) <-> diphosphate(3-) + GDP-alpha-D-mannose  (intracellular)
   Genes: Cha6605_5148

11. GDP-mannose 4,6-hydro-lyase (GDP-4-dehydro-6-deoxy-D-mannose-forming) (MNXR2783_i), EC 4.2.1.47
   H2O + GDP-4-dehydro-6-deoxy-alpha-D-mannose(2-) <-> GDP-alpha-D-mannose  (intracellular)
   Genes: Cha6605_4693 or Cha6605_4753

12. GDP:D-mannose-1-phosphate guanylyltransferase (MNXR55693_i), EC 2.7.7.22
   H(+) + GDP-alpha-D-mannose + phosphate <-> H(+) + GDP(2-) + alpha-D-mannose 1-phosphate(2-)  (intracellular)
   Genes: Cha6605_5148

13. GDP-L-fucose:NADP+ 4-oxidoreductase (3,5-epimerizing) (MNXR2597_i), EC 1.1.1.271
   H(+) + GDP-4-dehydro-6-deoxy-alpha-D-mannose(2-) + NADPH <-> GDP-beta-L-fucose(2-) + NADP(+)  (intracellular)
   Genes: Cha6605_4754